A KEGG organism pathway
Organism: Methanobacterium sp. ACI-7 (Prokaryotes > Archaea > Methanobacteriota > Methanobacterium)
Genes are placed on KEGG's reference pathway by orthology. The organism may not use every step.
Only part of this genome's gene assignments is listed here.

## Reactions
- Sirohydrochlorin => Cobalt-sirohydrochlorin. Sirohydrochlorin + Cobalt ion <=> Cobalt-sirohydrochlorin + 2 H+ (R05807, EC 4.99.1.3). Catalysed by sirohydrochlorin cobalto/nickelchelatase: cfbA (ACBM69_02645).
- Cobalt-sirohydrochlorin => Cobalt-factor III. Cobalt-sirohydrochlorin + S-Adenosyl-L-methionine <=> Cobalt-factor III + S-Adenosyl-L-homocysteine (R05808, EC 2.1.1.151). Catalysed by precorrin-2/cobalt-factor-2 C20-methyltransferase: cobI (ACBM69_02940).
- Precorrin 2 => Precorrin 3A. S-Adenosyl-L-methionine + Precorrin 2 <=> S-Adenosyl-L-homocysteine + Precorrin 3A + H+ (R03948, EC 2.1.1.130). Catalysed by precorrin-2/cobalt-factor-2 C20-methyltransferase: cobI.
- L-Glutamyl-tRNA(Glu) => (S)-4-Amino-5-oxopentanoate. L-Glutamyl-tRNA(Glu) + NADPH + H+ <=> (S)-4-Amino-5-oxopentanoate + tRNA(Glu) + NADP+ (R04109, EC 1.2.1.70). Catalysed by glutamyl-tRNA reductase: hemA (ACBM69_01360).
- Sirohydrochlorin => Nickel-sirohydrochlorin. Sirohydrochlorin + Nickel(2+) <=> Nickel-sirohydrochlorin + 2 H+ (R11626, EC 4.99.1.11). Catalysed by sirohydrochlorin cobalto/nickelchelatase: cfbA.

Name of this pathway: Porphyrin metabolism - Methanobacterium sp. ACI-7
KEGG pathway meac00860
Class: Metabolism > Metabolism of cofactors and vitamins

Porphyrins are a group of chemical compounds with the backbone ring structure consisting of four linked pyrrole units. Metal complexes of porphyrins, as well as those of corrinoids with the one-carbon shorter ring structure, play important biological roles. They include iron-containing heme, magnesium-containing chlorophyll, nickel-containing coenzyme F430 and cobalt-containing cobamide (such as vitamin B12 coenzyme) as shown in this map.
